1162717.3 (emmamglass/ProbioticsAndWomensHealth): Reactions with no subsystem
Organism: Pseudostreptobacillus hongkongensis
68 reactions and 38 genes.
The model names genes by KEGG entries, such as smf:Smon_0983. These are probably homologs, not this organism's own genes.

reaction | equation | compartment | EC | gene rule | PMID
rxn32810_c: 3'(2'),5'-BISPHOSPHATE-NUCLEOTIDASE-RXN | Adenosine 3-5-bisphosphate + H2O -> AMP + Phosphate | cytosol | 3.1.3.7 | smf:Smon_0983 or dal:Dalk_2742 or kst:KSMBR1_2007 | -
rxn06429_c: NADH:(quinone-acceptor) oxidoreductase | Vitamin K + NADH + H+ <-> Reduced Vitamin K + NAD | cytosol | 1.6.5.2 | stv:V470_04215 or sig:N596_02930 | -
rxn16221_c: CTP:tRNA cytidylyltransferase | CTP + tRNA with a 3' cytidine <-> tRNA with a 3' CC + PPi + H+ | cytosol | 2.7.7.72 | dtn:DTL3_0025 or smf:Smon_0852 | -
rxn16223_c: ATP:tRNA adenylyltransferase | tRNA with a 3' CC + ATP <-> tRNA with a 3' CCA end + PPi + H+ | cytosol | 2.7.7.72 | dtn:DTL3_0025 or smf:Smon_0852 | -
rxn03372_c: ATP:adenylylsulfate 3'-phosphotransferase | Adenylylselenate + ATP <-> 3'-Phosphoadenylylselenate + ADP + H+ | cytosol | 2.7.1.25 | nmv:NITMOv2_0338 or cad:Curi_c25190 or rpc:RPC_4017 or htq:FRZ44_20080 or pmob:HG718_01310 | -
rxn32425_c: Cyanoglycoside glucohydrolase | Cyanoglycoside + H2O <-> Cyanohydrin + D-Glucose | cytosol | 3.2.1.21 | now:GBF35_11770 or noa:BKM31_32915 | -
rxn32605_c: dTDPglucose 4-epimerase | dTDPglucose <-> dTDP-galactose | cytosol | 5.1.3.2 | smf:Smon_0322 | -
rxn06485_c: tRNA-guanine:queuine tRNA-ribosyltransferase | Base Q + tRNA guanine <-> tRNA queuine + Guanine | cytosol | 2.4.2.29 | smf:Smon_0820 or psf:PSE_3210 | -
rxn02875_c: N-Acetylmuramoyl-Ala amidohydrolase | N-Acetylmuramoyl-Ala + H2O <-> N-Acetyl-D-muramoate + L-Alanine | cytosol | 3.5.1.28 | roc:HF520_02550 or btn:BTF1_32901 or cth:Cthe_0605 or smf:Smon_0714 | -
protein_rxn: Protein biosynthesis | 0.5 L-Alanine + 0.25 L-Arginine + 0.5 L-Asparagine + 0.5 L-Aspartate + 0.05 L-Cysteine + 0.25 L-Glutamine + 0.5 L-Glutamate + 0.5 Glycine + 0.05 L-Histidine + 0.5 L-Isoleucine + 0.5 L-Leucine + 0.5 L-Lysine + 0.25 L-Methionine + 0.5 L-Phenylalanine + 0.25 L-Proline + 0.5 L-Serine + 0.5 L-Threonine + 0.05 L-Tryptophan + 0.25 L-Tyrosine + 0.5 L-Valine + H2O + 20 ATP -> Protein biosynthesis + 20 ADP + 20 Phosphate | cytosol | - | - | -
biomass_GmNeg: Biomass Reaction | 0.4 Protein biosynthesis + 0.15 RNA transcription + 0.05 DNA replication + 0.05 Lipid + 0.2 Cofactor Pool + 20 H2O + 20 ATP -> Biomass + 20 ADP + 20 Phosphate | cytosol | - | - | -
rxn15078_c: 6-Phospho-Beta-D-Glucosyl-(1->4)-D-Glucose 6-Phosphoglucohydrolase | cellobiose 6-phoshate + H2O <-> beta-D-Glucose + beta-D-Glucose 6-phosphate | cytosol | 3.2.1.86 | smf:Smon_0202 | -
rxn14132_c: [enzyme]-S-sulfanylcysteine:tRNA-uridine sulfurtransferase(ATP-hydrolysing) | tRNA uridine + C15812 + ATP <-> tRNA containing s2U + C15811 + PPi + AMP | cytosol | 2.8.1.4 | smf:Smon_0856 | -
rxn34789_c: glutathione-disulfide reductase | NADH + H+ + Oxidized glutathione <-> NAD + 2 GSH | cytosol | 1.8.1.7 | llm:llmg_2331 | -
rxn03282_c: rxn03282 | 5beta-Cholestane-3alpha,7alpha,26-triol + NAD <-> 3alpha,7alpha-Dihydroxy-5beta-cholestan-26-al + NADH + H+ | cytosol | 1.1.1.1 | lla:L190278 | -
rxn33884_c: Cytochrome C Oxidase | 4 Cytochrome c2+ + O2 + 4 H+ <-> 4 Cytochrome c3+ + 2 H2O | cytosol | 1.7.2.1, 1.9.3.1 | hhy:Halhy_4875 | -
rxn15882_c: ATP:N-acetyl-D-glucosamine 1-phosphotransferase | ATP + N-Acetyl-beta-D-glucosamine <-> 2-acetamido-2-deoxy-1-O-phosphonato-alpha-D-glucopyranose + ADP + H+ | cytosol | 2.7.1.162 | hdi:HDIA_0030 or mbas:ALGA_0544 | -
rxn33497_c: Fructokinase | ATP + D-Fructose <-> ADP + H+ + D-fructose-6-phosphate | cytosol | 2.7.1.1, 2.7.1.4 | gha:NCTC10459_00393 | -
rxn26310_c: Pled | 2 GTP <-> cdiGMP + 2 PPi + 2 H+ | cytosol | 2.7.7.65 | nap:C3L23_05350 | -
rxn38078_c: Dihydrolipoamide Dehydrogenase | NAD + Dihydrolipoamide <-> Lipoamide + NADH + H+ | cytosol | 1.8.1.4 | smf:Smon_1215 | -
rxn38276_c: PYRUVATEDECARB-RXN | Pyruvate + H+ + Lipoamide -> CO2 + S-Acetyldihydrolipoamide | cytosol | 1.2.4.1 | smf:Smon_1217 or smf:Smon_1218 | -
rxn33241_c: O3-Acetyl-L-serine acetate-lyase (adding hydrogen sulfide) | H2S2O3 + O-Acetyl-L-serine + trdrd <-> Acetate + H+ + Sulfite + L-Cysteine + trdox | cytosol | 2.5.1.47, 2.5.1.49 | fhw:RN87_04200 | -
rxn31408_c: Hydrogen Sulfide Nadp Oxidoreductase | 3 H2O + NADP + H2S <-> NADPH + 5 H+ + Sulfite | cytosol | - | - | -
rxn01684_c: Purine-Nucleoside:Phosphate Ribosyltransferase | Purine + Ribose 1-phosphate -> Nebularine + Phosphate | cytosol | 2.4.2.1 | lgo:JCM16774_1357 | -
rxn06522_c: Monocarboxylic acid amide amidohydrolase | Monocarboxylic acid amide + H2O <-> NH3 + Carboxylic acid | cytosol | 3.5.1.4 | lagg:B0E33_10030 | -
rxn03264_c: Atp:L-Selenomethione S-Adenosyltransferase | Selenomethionine + H2O + ATP <-> Se-Adenosylselenomethionine + Phosphate + PPi + H+ | cytosol | 2.5.1.6 | smf:Smon_0415 | -
rxn15833_c: 2-dehydro-L-idonate:NADP+ 5-oxidoreductase | 2-Dehydro-D-galactonate + NADP <-> 2,5-diketo-D-gluconate + NADPH + H+ | cytosol | 1.1.1.274 | rfs:C1I64_11100 | -
rna_rxn: RNA transcription | 0.5 CTP + 0.5 UTP + 2 ATP + 0.5 GTP + H2O -> RNA transcription + 2 ADP + 2 Phosphate + PPi | cytosol | - | - | -
rxn38902_c: NTPase | H2O + dGTP <-> ADP + Phosphate + H+ | cytosol | 3.6.1.15 | - | -
rxn13741_c: proline oxidase | L-Proline + Ubiquinone-8 -> Ubiquinol-8 + H+ + 1-Pyrroline-5-carboxylate | cytosol | 1.5.1.2 | - | -
rxn33937_c: Lumped Isoleucine Synthesis | 2-Aceto-2-hydroxybutanoate + NADPH + H+ <-> 3MOP + H2O + NADP | cytosol | 1.1.1.86, 4.2.1.9 | - | -
rxn08295_c: diacylglycerol kinase (n-C14:0) | 1,2-Diacyl-sn-glycerol ditetradecanoyl + ATP <-> 1,2-ditetradecanoyl-sn-glycerol 3-phosphate + ADP | cytosol | 2.7.1.107 | - | -
rxn09124_c: Phospholipase A1 (phosphatidate, n-C14:0) (periplasm) | H2O + 1,2-ditetradecanoyl-sn-glycerol 3-phosphate <-> H+ + Myristic acid + 2-tetradecanoyl-sn-glycerol 3-phosphate | cytosol | 3.1.1.32 | - | -
rxn08818_c: Lysophospholipase L2 (2-acylglycerophosphotidate, n-C14:0) | 2-tetradecanoyl-sn-glycerol 3-phosphate + H2O <-> Myristic acid + 2 H+ + Glycerol-3-phosphate | cytosol | 3.1.1.5 | - | -
rxn10203_c: myristoyl-glycerol-3-phosphate O-acyltransferase | Myristoyl-CoA + Glycerol-3-phosphate <-> 1-tetradecanoyl-sn-glycerol 3-phosphate + CoA | cytosol | 2.3.1.15 | - | -
rxn10212_c: myristoyl-1-acylglycerol-3-phosphate O-acyltransferase | H+ + Myristoyl-CoA + 1-tetradecanoyl-sn-glycerol 3-phosphate <-> CoA + 1,2-ditetradecanoyl-sn-glycerol 3-phosphate | cytosol | 2.3.1.51 | - | -
rxn08200_c: CDP-Diacylglycerol pyrophostatase (n-C14:0) | CDP-1,2-ditetradecanoylglycerol + H2O <-> CMP + H+ + 1,2-ditetradecanoyl-sn-glycerol 3-phosphate | cytosol | 3.6.1.26 | - | -
rxn09109_c: Phosphatidylglycerol synthase (n-C14:0) | CDP-1,2-ditetradecanoylglycerol + Glycerol-3-phosphate <-> Phosphatidylglycerophosphate ditetradecanoyl + CMP | cytosol | 2.7.8.5 | - | -
lipid_rxn: Lipid composition | 0.005 Diglucosyl-1,2 dimyristoylglycerol + 0.005 Monoglucosyl-1,2 dimyristoylglycerol + 0.005 Phosphatidylglycerophosphate ditetradecanoyl + 0.005 Phosphatidylglycerophosphate dihexadecanoyl + 0.005 Phosphatidylglycerol dioctadecanoyl + 0.005 Diglucosyl-1,2 dipalmitoylglycerol + 0.005 Monoglucosyl-1,2 dipalmitoylglycerol -> Lipid | cytosol | - | - | -
rxn08820_c: Lysophospholipase L2 (2-acylglycerophosphotidate, n-C16:0) | 2-hexadecanoyl-sn-glycerol 3-phosphate + H2O <-> 2 H+ + Glycerol-3-phosphate + Palmitate | cytosol | 3.1.1.5 | - | -
rxn09111_c: Phosphatidylglycerol synthase (n-C16:0) | CDP-1,2-dihexadecanoylglycerol + Glycerol-3-phosphate <-> Phosphatidylglycerophosphate dihexadecanoyl + CMP | cytosol | 2.7.8.5 | - | -
rxn08801_c: Lysophospholipase L1 (2-acylglycerophosphotidate, n-C18:0) (periplasm) | 1-octadecanoyl-sn-glycerol 3-phosphate + H2O <-> H+ + Glycerol-3-phosphate + ocdca | cytosol | 3.1.1.5 | - | -
rxn13699_c: Fatty acid oxidation (octadecanoate:ubiquinone) | ocdca + 8 H2O + ATP + 8 NAD + 9 CoA + 8 Ubiquinone-8 <-> 8 NADH + PPi + AMP + 9 Acetyl-CoA + 9 H+ + 8 Ubiquinol-8 | cytosol | - | - | -
rxn13698_c: Fatty acid oxidation (hexadecanoate:ubiquinone) | 7 H2O + ATP + 7 NAD + 8 CoA + Palmitate + 7 Ubiquinone-8 <-> 7 NADH + PPi + AMP + 8 Acetyl-CoA + 8 H+ + 7 Ubiquinol-8 | cytosol | - | - | -
rxn09472_c: fatty acid oxidation (double bonds on even num. carbon), peroxisomal | 6 H2O + 6 NAD + NADPH + 6 O2 + 6 CoA + Tetradecenoyl-CoA <-> 6 H2O2 + 6 NADH + NADP + 7 Acetyl-CoA + 6 H+ | cytosol | - | - | -
cofactor_rxn: Cofactor Pool | 0.005 K+ + 0.005 BIOT + 0.005 PAN + 0.005 Pyridoxol + 0.005 Folate + 0.005 Nicotinamide + 0.005 ABEE + 0.005 Riboflavin + 0.005 Thiamin + 0.005 Co2+ + 0.005 Mn2+ + 0.005 Mg + 0.005 Na+ + 0.005 Ca2+ + 0.005 Fe2+ + 0.005 Cl- + 0.005 Acetyl-CoA + 0.0005 CoA + 0.0005 FAD + 0.005 NAD + 0.005 NADH + 0.005 NADP + 0.005 NADPH + 0.005 ATP + 0.005 ADP + 0.5 Phosphate + 0.005 PPi + 0.005 GTP + 0.005 GDP -> Cofactor Pool | cytosol | - | - | -
rxn13697_c: Fatty acid oxidation (tetradecanoate:ubiquinone) | 6 H2O + ATP + 6 NAD + 7 CoA + Myristic acid + 6 Ubiquinone-8 <-> 6 NADH + PPi + AMP + 7 Acetyl-CoA + 7 H+ + 6 Ubiquinol-8 | cytosol | - | - | -
rxn09149_c: Phospholipase A2 (phosphatidate, n-C18:0) (periplasm) | 1,2-dioctadecanoyl-sn-glycerol 3-phosphate + H2O <-> 2 H+ + ocdca + 1-octadecanoyl-sn-glycerol 3-phosphate | cytosol | 3.1.1.4 | - | -
rxn09126_c: Phospholipase A1 (phosphatidate, n-C16:0) (periplasm) | H2O + 1,2-dihexadecanoyl-sn-glycerol 3-phosphate <-> H+ + Palmitate + 2-hexadecanoyl-sn-glycerol 3-phosphate | cytosol | 3.1.1.32 | - | -
rxn09460_c: Myristicoyl-CoA desaturase (n-C14:0CoA -> n-C14:1CoA) | NADPH + O2 + 2 H+ + Myristoyl-CoA <-> Tetradecenoyl-CoA + 2 H2O + NADP | cytosol | - | - | -
rxn34879_c: diacylglycerol kinase (n-C16:0) | 1,2-Diacyl-sn-glycerol dihexadecanoyl + ATP <-> 1,2-dihexadecanoyl-sn-glycerol 3-phosphate + ADP | cytosol | 2.7.1.107 | - | -
rxn08202_c: CDP-Diacylglycerol pyrophostatase (n-C16:0) | CDP-1,2-dihexadecanoylglycerol + H2O <-> CMP + H+ + 1,2-dihexadecanoyl-sn-glycerol 3-phosphate | cytosol | 3.6.1.26 | - | -
rxn10280_c: palmitoyl-UDP-glucosyltransferase (monoglucosyl) | UDP-glucose + 1,2-Diacyl-sn-glycerol dihexadecanoyl <-> UDP + Monoglucosyl-1,2 dipalmitoylglycerol | cytosol | - | - | -
rxn10271_c: palmitoyl-UDP-glucosyltransferase (diglucosyl) | Monoglucosyl-1,2 dipalmitoylglycerol + UDP-glucose <-> Diglucosyl-1,2 dipalmitoylglycerol + UDP | cytosol | - | - | -
rxn18920_c: 4-Aminobenzoate Hydroxylase | ABEE + O2 + 2 H+ + NADH-P-OR-NOP <-> p-Aminophenol + H2O + CO2 + NAD(P)+ | cytosol | 1.14.13.27 | - | -
rxn20769_c: Nitric Oxide,Nad(P)H:Oxygen Oxidoreductase | NADH-P-OR-NOP + 2 O2 + 2 NO <-> NAD(P)+ + H+ + 2 Nitrate | cytosol | 1.14.12.17 | - | -
rxn16597_c: Nitrite:Nitrite Oxidoreductase | 3 Nitrite <-> H2O + H+ + Nitrate + 2 NO | cytosol | 1.7.6.1 | - | -
rxn40643_c | 3 Reduced-flavodoxins + 4 O2 + 2 L-Arginine + 4 H+ <-> 3 Oxidized-flavodoxins + 4 H2O + 2 Citrulline + 2 NO | cytosol | 1.14.14.47 | - | -
rxn41598_c | 40 H2O + 40 ATP + N2 + 12 Reduced-ferredoxins <-> 40 ADP + 40 Phosphate + 2 NH3 + 26 H+ + 3 H2 + 12 Oxidized-ferredoxins | cytosol | 1.18.6.2 | - | -
rxn16350_c: hydrogen:NAD+, ferredoxin oxidoreductase | NAD + 2 Oxidizedferredoxin + 2 H2 <-> NADH + 3 H+ + 2 Reducedferredoxin | cytosol | 1.12.1.4 | - | -
rxn31383_c: L Glutamate Ferredoxin Oxidoreductase Transaminating | 10 2-Oxoglutarate + 10 L-Glutamine + 20 H+ + 7 Reducedferredoxin <-> 20 L-Glutamate + 7 Oxidizedferredoxin | cytosol | - | - | -
rxn10281_c: myristoyl-UDP-glucosyltransferase (monoglucosyl) | UDP-glucose + 1,2-Diacyl-sn-glycerol ditetradecanoyl <-> UDP + Monoglucosyl-1,2 dimyristoylglycerol | cytosol | - | - | -
rxn10272_c: myristoyl-UDP-glucosyltransferase (diglucosyl) | UDP-glucose + Monoglucosyl-1,2 dimyristoylglycerol <-> UDP + Diglucosyl-1,2 dimyristoylglycerol | cytosol | - | - | -
rxn34053_c: Methenyltetrahydrofolate cyclohydrolase | H2O + 5-Methyltetrahydrofolate -> 4 H+ + 10-Formyltetrahydrofolate | cytosol | 3.5.4.9 | - | -
dna_rxn: DNA replication | dATP + 0.5 dCTP + TTP + 0.5 dGTP + 4 ATP + H2O -> DNA replication + 4 ADP + 4 Phosphate + PPi | cytosol | - | - | -
rxn18910_c: Sodium Pump | H2O [extracellular] + ATP [cytosol] + 2 K+ [extracellular] + 3 Na+ [extracellular] <-> ADP [cytosol] + Phosphate [cytosol] + H+ [cytosol] + 2 K+ [cytosol] + 3 Na+ [cytosol] | several | 3.6.3.9, 7.2.2.l | - | -
rxn08231_c: cardiolipin synthase (periplasmic, n-C18:0) | 2 Phosphatidylglycerol dioctadecanoyl <-> cardiolipin tetraoctadecanoyl + Glycerol | cytosol | - | - | -
rxn08224_c: cardiolipin hydrolase (periplasm, n-C18:0) | cardiolipin tetraoctadecanoyl + H2O <-> 1,2-dioctadecanoyl-sn-glycerol 3-phosphate + Phosphatidylglycerol dioctadecanoyl | cytosol | - | - | -

Genes: smf:Smon_0983, dal:Dalk_2742, kst:KSMBR1_2007, stv:V470_04215, sig:N596_02930, dtn:DTL3_0025, smf:Smon_0852, nmv:NITMOv2_0338, cad:Curi_c25190, rpc:RPC_4017, htq:FRZ44_20080, pmob:HG718_01310, now:GBF35_11770, noa:BKM31_32915, smf:Smon_0322, smf:Smon_0820, psf:PSE_3210, roc:HF520_02550, btn:BTF1_32901, cth:Cthe_0605, smf:Smon_0714, smf:Smon_0202, smf:Smon_0856, llm:llmg_2331, lla:L190278, hhy:Halhy_4875, hdi:HDIA_0030, mbas:ALGA_0544, gha:NCTC10459_00393, nap:C3L23_05350, smf:Smon_1215, fhw:RN87_04200, lgo:JCM16774_1357, lagg:B0E33_10030, smf:Smon_1217, smf:Smon_1218, smf:Smon_0415, rfs:C1I64_11100